Xylan Metabolism in an organism or community that the file does not name
Subsystem of AA5 (Toepfer-Lab/C7-maize-syncom), a genome-scale metabolic model of an organism or community that the file does not name. It holds 4 reactions and 2 genes.
The model file names no subsystems; reactions are grouped by the subsystem or pathway that their identifiers have in BiGG, VMH, KEGG or MetaCyc, so a group may be only a fragment of its pathway.

1. Alpha-glucuronidase, de-branching xylan
   H2O + Xylan (4 backbone units, 1 glcur side chain) ⇌ D-Glucuronate + Xylotetraose  (cytosol)

2. Exo-xylosidase
   3 H2O + Xylotetraose ⇌ 4 D-Xylose  (cytosol)
   Genes: WP_079242384.1 or WP_409993851.1

3. Exo-xylosidase
   2 H2O + Xylotriose ⇌ 3 D-Xylose  (cytosol)
   Genes: WP_079242384.1 or WP_409993851.1

4. Exo-xylosidase
   H2O + Xylobiose ⇌ 2 D-Xylose  (cytosol)
   Genes: WP_079242384.1 or WP_409993851.1

Genes: WP_079242384.1, WP_409993851.1